One subsystem of The Consensus Genome-Scale Metabolic Model of Yeast (hongzhonglu/digital_cell_course), a genome-scale metabolic model of Saccharomyces cerevisiae S288C: 10 reactions and 10 genes.

1. mannose-1-phosphate guanylyltransferase, EC 2.7.7.13
   D-mannose 1-phosphate + GTP + H+ => diphosphate + GDP-alpha-D-mannose  (cytoplasm)
   Genes: PSA1 [YDL055C]

2. phosphomannomutase, EC 5.4.2.8
   D-mannose 1-phosphate <=> D-mannose 6-phosphate  (cytoplasm)
   Genes: SEC53 [YFL045C]

3. mannose-6-phosphate isomerase, EC 5.3.1.8
   D-mannose 6-phosphate <=> D-fructose 6-phosphate  (cytoplasm)
   Genes: PMI40 [YER003C]
   Note: alternative MetaNetX ID MNXR124423 (PR #220)

4. 6-phosphofructo-2-kinase, EC 2.7.1.105
   ATP + D-fructose 6-phosphate => ADP + beta-D-fructose 2,6-bisphosphate + H+  (cytoplasm)
   Genes: PFK26 [YIL107C] or PFK27 [YOL136C]

5. fructose-2,6-bisphosphate 2-phosphatase, EC 3.1.3.46
   beta-D-fructose 2,6-bisphosphate + H2O => D-fructose 6-phosphate + phosphate  (cytoplasm)
   Genes: YLR345W or FBP26 [YJL155C]

6. fructose-1-phosphate kinase
   ATP + D-fructose 1-phosphate => ADP + D-fructose 1,6-bisphosphate + H+  (cytoplasm)

7. 2-O-(6-phospho-alpha-D-mannosyl)-D-glycerate 6-phosphomannohydrolase, EC 3.2.1.24
   H2O + 2-O-(6-phospho-alpha-D-mannosyl)-D-glycerate => D-mannose 6-phosphate + D-Glycerate  (vacuole)
   Genes: AMS1 [YGL156W]
   Note: added after new annotation (PR #142) | KEGG ID curated (PR #220)

8. Alpha-mannosidase (EC 3.2.1.24) (Alpha-D-mannoside mannohydrolase)
   H2O + alpha-D-mannoside => alpha-D-mannopyranose + non glycosylated sugar acceptor  (vacuole)
   Genes: AMS1 [YGL156W]
   Note: added after new annotation (PR #142)

9. ATP:D-fructose-6-phosphate 2-phosphotransferase, EC 2.7.1.105, 3.1.3.46
   ATP + beta-D-Fructose 6-phosphate => ADP + beta-D-fructose 2,6-bisphosphate + H+  (cytoplasm)
   Genes: YLR345W
   Note: added after new annotation (PR #142)

10. D-glyceraldehyde kinase, EC 2.7.1.28
   ATP + D-glyceraldehyde => ADP + glyceraldehyde 3-phosphate + H+  (cytoplasm)
   Genes: DAK1 [YML070W] or DAK2 [YFL053W]
   Note: New rxns from databases curation (PR #304)

Subsystem: Fructose and mannose metabolism